ViNE_precursor (diCenzo-GC/ViNE_Reconstruction): indole-3-acetyl-amino acid biosynthesis
Organism: an organism or community that the file does not name
12 reactions and 12 genes.

1. RXN-2944
   Root_ATP + Root_L-ALPHA-ALANINE + Root_INDOLE_ACETATE_AUXIN => Root_PROTON + Root_PPI + Root_AMP + Root_INDOLE-3-ACETYL-ALA  (C)
   Genes: Root_MtrunA17Chr4g0023301 or Root_MtrunA17Chr5g0401631

2. RXN-2945
   Root_ATP + Root_LEU + Root_INDOLE_ACETATE_AUXIN => Root_PROTON + Root_PPI + Root_AMP + Root_INDOLE-3-ACETYL-LEU  (C)
   Genes: Root_MtrunA17Chr5g0401631

3. RXN-2944
   NoduleI_ATP + NoduleI_INDOLE_ACETATE_AUXIN + NoduleI_L-ALPHA-ALANINE => NoduleI_PROTON + NoduleI_AMP + NoduleI_PPI + NoduleI_INDOLE-3-ACETYL-ALA  (C)
   Genes: NoduleI_MtrunA17Chr4g0023301 or NoduleI_MtrunA17Chr5g0401631

4. RXN-2945
   NoduleI_ATP + NoduleI_INDOLE_ACETATE_AUXIN + NoduleI_LEU => NoduleI_PROTON + NoduleI_AMP + NoduleI_PPI + NoduleI_INDOLE-3-ACETYL-LEU  (C)
   Genes: NoduleI_MtrunA17Chr5g0401631

5. RXN-2944
   NoduleIId_ATP + NoduleIId_INDOLE_ACETATE_AUXIN + NoduleIId_L-ALPHA-ALANINE => NoduleIId_PROTON + NoduleIId_AMP + NoduleIId_PPI + NoduleIId_INDOLE-3-ACETYL-ALA  (C)
   Genes: NoduleIId_MtrunA17Chr4g0023301 or NoduleIId_MtrunA17Chr5g0401631

6. RXN-2945
   NoduleIId_ATP + NoduleIId_INDOLE_ACETATE_AUXIN + NoduleIId_LEU => NoduleIId_PROTON + NoduleIId_AMP + NoduleIId_PPI + NoduleIId_INDOLE-3-ACETYL-LEU  (C)
   Genes: NoduleIId_MtrunA17Chr5g0401631

7. RXN-2944
   NoduleIIp_ATP + NoduleIIp_INDOLE_ACETATE_AUXIN + NoduleIIp_L-ALPHA-ALANINE => NoduleIIp_PROTON + NoduleIIp_AMP + NoduleIIp_PPI + NoduleIIp_INDOLE-3-ACETYL-ALA  (C)
   Genes: NoduleIIp_MtrunA17Chr4g0023301 or NoduleIIp_MtrunA17Chr5g0401631

8. RXN-2945
   NoduleIIp_ATP + NoduleIIp_INDOLE_ACETATE_AUXIN + NoduleIIp_LEU => NoduleIIp_PROTON + NoduleIIp_AMP + NoduleIIp_PPI + NoduleIIp_INDOLE-3-ACETYL-LEU  (C)
   Genes: NoduleIIp_MtrunA17Chr5g0401631

9. RXN-2944
   NoduleIZ_ATP + NoduleIZ_INDOLE_ACETATE_AUXIN + NoduleIZ_L-ALPHA-ALANINE => NoduleIZ_PROTON + NoduleIZ_AMP + NoduleIZ_PPI + NoduleIZ_INDOLE-3-ACETYL-ALA  (C)
   Genes: NoduleIZ_MtrunA17Chr4g0023301 or NoduleIZ_MtrunA17Chr5g0401631

10. RXN-2945
   NoduleIZ_ATP + NoduleIZ_INDOLE_ACETATE_AUXIN + NoduleIZ_LEU => NoduleIZ_PROTON + NoduleIZ_AMP + NoduleIZ_PPI + NoduleIZ_INDOLE-3-ACETYL-LEU  (C)
   Genes: NoduleIZ_MtrunA17Chr5g0401631

11. RXN-2944
   NoduleIII_ATP + NoduleIII_INDOLE_ACETATE_AUXIN + NoduleIII_L-ALPHA-ALANINE => NoduleIII_PROTON + NoduleIII_AMP + NoduleIII_PPI + NoduleIII_INDOLE-3-ACETYL-ALA  (C)
   Genes: NoduleIII_MtrunA17Chr4g0023301 or NoduleIII_MtrunA17Chr5g0401631

12. RXN-2945
   NoduleIII_ATP + NoduleIII_INDOLE_ACETATE_AUXIN + NoduleIII_LEU => NoduleIII_PROTON + NoduleIII_AMP + NoduleIII_PPI + NoduleIII_INDOLE-3-ACETYL-LEU  (C)
   Genes: NoduleIII_MtrunA17Chr5g0401631